One subsystem of C_beijerinckii_13821 (DriesClose/Validation-PaRMMoSaHN), a genome-scale metabolic model of an organism or community that the file does not name: 11 reactions and 4 genes.

1. Adenosine:phosphate alpha-D-ribosyltransferase, EC 2.4.2.1
   Phosphate + Adenosine <=> Adenine + Ribose 1-phosphate  (cytosol)
   Genes: EGBHEG_00205 or EGBHEG_10585 or EGBHEG_10700 or EGBHEG_16100

2. Deoxyadenosine:orthophosphate ribosyltransferase, EC 2.4.2.1
   Phosphate + Deoxyadenosine <=> Adenine + deoxyribose-1-phosphate  (cytosol)
   Genes: EGBHEG_00205 or EGBHEG_10585 or EGBHEG_10700 or EGBHEG_16100

3. Deoxyguanosine:orthophosphate ribosyltransferase, EC 2.4.2.1
   Phosphate + Deoxyguanosine <=> Guanine + deoxyribose-1-phosphate  (cytosol)
   Genes: EGBHEG_00205 or EGBHEG_10585 or EGBHEG_10700 or EGBHEG_16100

4. guanosine:phosphate alpha-D-ribosyltransferase, EC 2.4.2.1
   Phosphate + Guanosine <=> Ribose 1-phosphate + Guanine  (cytosol)
   Genes: EGBHEG_00205 or EGBHEG_10585 or EGBHEG_10700 or EGBHEG_16100

5. inosine:phosphate alpha-D-ribosyltransferase, EC 2.4.2.1
   Phosphate + Inosine <=> Ribose 1-phosphate + HYXN  (cytosol)
   Genes: EGBHEG_00205 or EGBHEG_10585 or EGBHEG_10700 or EGBHEG_16100

6. Deoxyinosine:orthophosphate ribosyltransferase, EC 2.4.2.1
   Phosphate + Deoxyinosine <=> HYXN + deoxyribose-1-phosphate  (cytosol)
   Genes: EGBHEG_00205 or EGBHEG_10585 or EGBHEG_10700 or EGBHEG_16100

7. deoxyuridine:orthophosphate 2-deoxy-D-ribosyltransferase, EC 2.4.2.1
   Phosphate + Deoxyuridine <=> Uracil + deoxyribose-1-phosphate  (cytosol)
   Genes: EGBHEG_00205 or EGBHEG_10585 or EGBHEG_10700 or EGBHEG_16100

8. purine-nucleoside:phosphate ribosyltransferase, EC 2.4.2.1
   Phosphate + Nebularine <=> Ribose 1-phosphate + Purine  (cytosol)
   Genes: EGBHEG_00205 or EGBHEG_10585 or EGBHEG_10700 or EGBHEG_16100

9. N-Ribosylnicotinamide:orthophosphate ribosyltransferase, EC 2.4.2.1
   Phosphate + N-Ribosylnicotinamide => H+ + Nicotinamide + Ribose 1-phosphate  (cytosol)
   Genes: EGBHEG_00205 or EGBHEG_10585 or EGBHEG_10700 or EGBHEG_16100

10. Nicotinate D-ribonucleoside:orthophosphate ribosyltransferase, EC 2.4.2.1
   Phosphate + Nicotinate D-ribonucleoside => H+ + Ribose 1-phosphate + Niacin  (cytosol)
   Genes: EGBHEG_00205 or EGBHEG_10585 or EGBHEG_10700 or EGBHEG_16100

11. Xanthosine:orthophosphate ribosyltransferase, EC 2.4.2.1
   Phosphate + Xanthosine => Ribose 1-phosphate + XAN  (cytosol)
   Genes: EGBHEG_00205 or EGBHEG_10585 or EGBHEG_10700 or EGBHEG_16100

Subsystem: arsenic detoxification (mammals)